A KEGG organism pathway
Organism: Acidisarcina polymorpha (Prokaryotes > Bacteria > Acidobacteriota > Acidisarcina) (part 1 of 2)
Genes are placed on KEGG's reference pathway by orthology. The organism may not use every step.

[Reaction sequence 1]
1. beta-D-Glucose 6-phosphate <=> D-Glucono-1,5-lactone 6-phosphate. beta-D-Glucose 6-phosphate + NADP+ <=> D-Glucono-1,5-lactone 6-phosphate + NADPH + H+ (R02736, EC 1.1.1.363, 1.1.1.49). Catalysed by glucose-6-phosphate 1-dehydrogenase: ACPOL_5687. Alternatively: beta-D-Glucose 6-phosphate + NAD+ <=> D-Glucono-1,5-lactone 6-phosphate + NADH + H+ (R10907, EC 1.1.1.363). Catalysed by glucose-6-phosphate 1-dehydrogenase: ACPOL_5687.
2. D-Glucono-1,5-lactone 6-phosphate <=> 6-Phospho-D-gluconate. D-Glucono-1,5-lactone 6-phosphate + H2O <=> 6-Phospho-D-gluconate (R02035, EC 3.1.1.31). Catalysed by 6-phosphogluconolactonase: ACPOL_5347; 6-phosphogluconolactonase: ACPOL_1742, ACPOL_2243, ACPOL_2522, ACPOL_2785, ACPOL_3513.
3. 6-Phospho-D-gluconate <=> D-Ribulose 5-phosphate. 6-Phospho-D-gluconate + NADP+ <=> D-Ribulose 5-phosphate + CO2 + NADPH + H+ (R01528, EC 1.1.1.44). Catalysed by 6-phosphogluconate dehydrogenase: ACPOL_1804. Alternatively: 6-Phospho-D-gluconate + NAD+ <=> D-Ribulose 5-phosphate + CO2 + NADH + H+ (R10221, EC 1.1.1.343). Catalysed by 6-phosphogluconate dehydrogenase: ACPOL_1804.
4. D-Ribulose 5-phosphate <=> D-Xylulose 5-phosphate (R01529, EC 5.1.3.1). Catalysed by ribulose-phosphate 3-epimerase: ACPOL_6088.
5. From the product of step 3: D-Ribulose 5-phosphate <=> D-Ribose 5-phosphate. D-Ribose 5-phosphate <=> D-Ribulose 5-phosphate (R01056, EC 5.3.1.6). Catalysed by ribose 5-phosphate isomerase A: ACPOL_4876; ribose 5-phosphate isomerase B: ACPOL_5343.
6. D-Ribose 5-phosphate + D-Xylulose 5-phosphate <=> Sedoheptulose 7-phosphate + D-Glyceraldehyde 3-phosphate. Sedoheptulose 7-phosphate + D-Glyceraldehyde 3-phosphate <=> D-Ribose 5-phosphate + D-Xylulose 5-phosphate (R01641, EC 2.2.1.1). Catalysed by transketolase: ACPOL_5342.
7. Sedoheptulose 7-phosphate + D-Glyceraldehyde 3-phosphate <=> D-Erythrose 4-phosphate + D-Fructose 6-phosphate (R08575, EC 2.2.1.2). Catalysed by transaldolase: ACPOL_3877.
8. D-Erythrose 4-phosphate + D-Xylulose 5-phosphate <=> D-Fructose 6-phosphate + D-Glyceraldehyde 3-phosphate. D-Fructose 6-phosphate + D-Glyceraldehyde 3-phosphate <=> D-Erythrose 4-phosphate + D-Xylulose 5-phosphate (R01067, EC 2.2.1.1). Catalysed by transketolase: ACPOL_5342.
9. D-Fructose 6-phosphate <=> alpha-D-Glucose 6-phosphate. alpha-D-Glucose 6-phosphate <=> D-Fructose 6-phosphate (R13199, EC 5.3.1.9). Catalysed by glucose-6-phosphate isomerase: ACPOL_6081.
10. alpha-D-Glucose 6-phosphate <=> beta-D-Glucose 6-phosphate (R02739, EC 5.1.3.15, 5.3.1.9). Catalysed by glucose-6-phosphate 1-epimerase: ACPOL_0089; glucose-6-phosphate isomerase: ACPOL_6081.

[Reaction sequence 2]
1. Acetyl-CoA <=> Acetyl phosphate. Acetyl-CoA + Orthophosphate <=> CoA + Acetyl phosphate (R00230, EC 2.3.1.8). Catalysed by phosphate acetyltransferase: ACPOL_5868.
2. Acetyl phosphate <=> Acetate. ATP + Acetate <=> ADP + Acetyl phosphate (R00315, EC 2.7.2.1). Catalysed by acetate kinase: ACPOL_1372, ACPOL_1981.

[Reaction sequence 3]
1. Phosphoenolpyruvate + CO2 <=> Oxaloacetate. Orthophosphate + Oxaloacetate <=> H2O + Phosphoenolpyruvate + CO2 (R00345, EC 4.1.1.31). Catalysed by phosphoenolpyruvate carboxylase: ACPOL_2325.
2. Oxaloacetate <=> (S)-Malate. (S)-Malate + NAD+ <=> Oxaloacetate + NADH + H+ (R00342, EC 1.1.1.37). Catalysed by malate dehydrogenase: ACPOL_0714, ACPOL_6021.

[Reaction sequence 4 (genes listed for only part of it)]
1. Acetyl-CoA <=> Pyruvate. 2 Reduced ferredoxin + Acetyl-CoA + CO2 + 2 H+ <=> 2 Oxidized ferredoxin + Pyruvate + CoA (R01196, EC 1.2.7.1, 1.2.7.11). Catalysed by 2-oxoglutarate/2-oxoacid ferredoxin oxidoreductase subunit alpha: ACPOL_6663; 2-oxoglutarate/2-oxoacid ferredoxin oxidoreductase subunit beta: ACPOL_6661; pyruvate-ferredoxin/flavodoxin oxidoreductase: ACPOL_5879. Alternatively: Pyruvate + CoA + Oxidized flavodoxin <=> Acetyl-CoA + CO2 + Reduced flavodoxin (R10866, EC 1.2.8.1). Catalysed by pyruvate-ferredoxin/flavodoxin oxidoreductase: ACPOL_5879.
2. Pyruvate <=> Phosphoenolpyruvate. Reaction R00199 or R00206. No gene is listed for this step.
3. Phosphoenolpyruvate <=> Oxaloacetate. Reaction R00345 (ACPOL_2325), as in step 1 of reaction sequence 3.
4. Oxaloacetate <=> (S)-Malate. Reaction R00342 (ACPOL_0714, ACPOL_6021), as in step 2 of reaction sequence 3.
5. (S)-Malate <=> Fumarate. (S)-Malate <=> Fumarate + H2O (R01082, EC 4.2.1.2). Catalysed by fumarate hydratase, class I: ACPOL_1787; fumarate hydratase, class II: ACPOL_0381, ACPOL_0730, ACPOL_1858.
6. Fumarate <=> Succinate. Quinone + Succinate <=> Hydroquinone + Fumarate (R02164, EC 1.3.5.1). Catalysed by succinate dehydrogenase flavoprotein subunit: ACPOL_6015; succinate dehydrogenase iron-sulfur subunit: ACPOL_6016; succinate dehydrogenase cytochrome b subunit: ACPOL_6014.
7. Succinate <=> Succinyl-CoA. ATP + Succinate + CoA <=> ADP + Orthophosphate + Succinyl-CoA (R00405, EC 6.2.1.5). Catalysed by succinyl-CoA synthetase alpha subunit: ACPOL_3609; succinyl-CoA synthetase beta subunit: ACPOL_3610.
8. Succinyl-CoA <=> 2-Oxoglutarate. 2 Reduced ferredoxin + Succinyl-CoA + CO2 + 2 H+ <=> 2 Oxidized ferredoxin + 2-Oxoglutarate + CoA (R01197, EC 1.2.7.11, 1.2.7.3). Catalysed by 2-oxoglutarate/2-oxoacid ferredoxin oxidoreductase subunit alpha: ACPOL_6663; 2-oxoglutarate/2-oxoacid ferredoxin oxidoreductase subunit beta: ACPOL_6661.
9. 2-Oxoglutarate <=> Isocitrate. Isocitrate + NADP+ <=> 2-Oxoglutarate + CO2 + NADPH + H+ (R00267, EC 1.1.1.42). Catalysed by isocitrate dehydrogenase: ACPOL_6022.
10. Isocitrate <=> cis-Aconitate. Isocitrate <=> cis-Aconitate + H2O (R01900, EC 4.2.1.3). Catalysed by aconitate hydratase: ACPOL_2395.
11. cis-Aconitate <=> Citrate. Citrate <=> cis-Aconitate + H2O (R01325, EC 4.2.1.3). Catalysed by aconitate hydratase: ACPOL_2395.
12. Citrate <=> (3S)-Citryl-CoA. Reaction R01322. No gene is listed for this step.
13. (3S)-Citryl-CoA <=> Oxaloacetate + Acetyl-CoA. Reaction R00354. No gene is listed for this step.

[Reaction sequence 5 (genes listed for only part of it)]
1. CO2 + D-Ribulose 1,5-bisphosphate <=> 3-Phospho-D-glycerate. Reaction R00024. No gene is listed for this step.
2. 3-Phospho-D-glycerate <=> 3-Phospho-D-glyceroyl phosphate. ATP + 3-Phospho-D-glycerate <=> ADP + 3-Phospho-D-glyceroyl phosphate (R01512, EC 2.7.2.3). Catalysed by phosphoglycerate kinase: ACPOL_0015.
3. 3-Phospho-D-glyceroyl phosphate <=> D-Glyceraldehyde 3-phosphate. D-Glyceraldehyde 3-phosphate + Orthophosphate + NAD+ <=> 3-Phospho-D-glyceroyl phosphate + NADH + H+ (R01061, EC 1.2.1.12). Catalysed by glyceraldehyde 3-phosphate dehydrogenase (phosphorylating): ACPOL_0014.
4. D-Glyceraldehyde 3-phosphate <=> Glycerone phosphate (R01015, EC 5.3.1.1). Catalysed by triosephosphate isomerase (TIM): ACPOL_0020.
5. D-Glyceraldehyde 3-phosphate + Glycerone phosphate <=> D-Fructose 1,6-bisphosphate. D-Fructose 1,6-bisphosphate <=> Glycerone phosphate + D-Glyceraldehyde 3-phosphate (R01068, EC 4.1.2.13). Catalysed by fructose-bisphosphate aldolase, class II: ACPOL_3242.
6. D-Fructose 1,6-bisphosphate <=> D-Fructose 6-phosphate. D-Fructose 1,6-bisphosphate + H2O <=> D-Fructose 6-phosphate + Orthophosphate (R00762, EC 3.1.3.11). Catalysed by fructose-1,6-bisphosphatase I: ACPOL_1528.
7. D-Fructose 6-phosphate + D-Glyceraldehyde 3-phosphate <=> D-Erythrose 4-phosphate + D-Xylulose 5-phosphate. Reaction R01067 (ACPOL_5342), as in step 8 of reaction sequence 1.
8. D-Erythrose 4-phosphate + Glycerone phosphate <=> Sedoheptulose 1,7-bisphosphate. Sedoheptulose 1,7-bisphosphate <=> Glycerone phosphate + D-Erythrose 4-phosphate (R01829, EC 4.1.2.13). Catalysed by fructose-bisphosphate aldolase, class II: ACPOL_3242.
9. From the product of step 7: D-Erythrose 4-phosphate + D-Fructose 6-phosphate <=> Sedoheptulose 7-phosphate + D-Glyceraldehyde 3-phosphate. Reaction R08575 (ACPOL_3877), as in step 7 of reaction sequence 1.
10. From the product of step 8: Sedoheptulose 1,7-bisphosphate <=> Sedoheptulose 7-phosphate. Reaction R01845. No gene is listed for this step.
11. Sedoheptulose 7-phosphate + D-Glyceraldehyde 3-phosphate <=> D-Ribose 5-phosphate + D-Xylulose 5-phosphate. Reaction R01641 (ACPOL_5342), as in step 6 of reaction sequence 1.
12. D-Ribose 5-phosphate <=> D-Ribulose 5-phosphate. Reaction R01056 (ACPOL_4876, ACPOL_5343), as in step 5 of reaction sequence 1.
13. From the product of step 11: D-Xylulose 5-phosphate <=> D-Ribulose 5-phosphate. Reaction R01529 (ACPOL_6088), as in step 4 of reaction sequence 1.
14. D-Ribulose 5-phosphate <=> D-Ribulose 1,5-bisphosphate. Reaction R01523. No gene is listed for this step.

[Reaction sequence 6 (genes listed for only part of it)]
1. Glycine <=> L-Serine. 5,10-Methylenetetrahydrofolate + Glycine + H2O <=> Tetrahydrofolate + L-Serine (R00945, EC 2.1.2.1). Catalysed by glycine hydroxymethyltransferase: ACPOL_2092.
2. L-Serine <=> Hydroxypyruvate. Reaction R00588. No gene is listed for this step.
3. Hydroxypyruvate <=> D-Glycerate. Reaction R01388. No gene is listed for this step.
4. D-Glycerate <=> 2-Phospho-D-glycerate. D-Glycerate + ATP <=> 2-Phospho-D-glycerate + ADP (R08572, EC 2.7.1.165). Catalysed by glycerate 2-kinase: ACPOL_6009.
5. 2-Phospho-D-glycerate <=> Phosphoenolpyruvate. 2-Phospho-D-glycerate <=> Phosphoenolpyruvate + H2O (R00658, EC 4.2.1.11). Catalysed by enolase 1/2/3: ACPOL_0165.
6. Phosphoenolpyruvate <=> Oxaloacetate. Reaction R00345 (ACPOL_2325), as in step 1 of reaction sequence 3.
7. Oxaloacetate <=> (S)-Malate. Reaction R00342 (ACPOL_0714, ACPOL_6021), as in step 2 of reaction sequence 3.
8. (S)-Malate <=> L-Malyl-CoA. Reaction R01256. No gene is listed for this step.
9. L-Malyl-CoA <=> Glyoxylate. Reaction R00473. No gene is listed for this step.
10. Glyoxylate <=> Glycine. Reaction R00588. No gene is listed for this step.

[Reaction sequence 7 (genes listed for only part of it)]
1. D-Gluconic acid <=> 2-Dehydro-3-deoxy-D-gluconate. Reaction R01538. No gene is listed for this step.
2. 2-Dehydro-3-deoxy-D-gluconate <=> 2-Dehydro-3-deoxy-6-phospho-D-gluconate. ATP + 2-Dehydro-3-deoxy-D-gluconate <=> ADP + 2-Dehydro-3-deoxy-6-phospho-D-gluconate (R01541, EC 2.7.1.45). Catalysed by 2-dehydro-3-deoxygluconokinase: ACPOL_5407.
3. 2-Dehydro-3-deoxy-6-phospho-D-gluconate <=> D-Glyceraldehyde 3-phosphate + Pyruvate (R05605, EC 4.1.2.14). Catalysed by 2-dehydro-3-deoxyphosphogluconate aldolase / (4S)-4-hydroxy-2-oxoglutarate aldolase: ACPOL_5406, ACPOL_6049.
4. D-Glyceraldehyde 3-phosphate <=> 3-Phospho-D-glyceroyl phosphate. Reaction R01061 (ACPOL_0014), as in step 3 of reaction sequence 5.
5. 3-Phospho-D-glyceroyl phosphate <=> 3-Phospho-D-glycerate. Reaction R01512 (ACPOL_0015), as in step 2 of reaction sequence 5.

[Reaction sequence 8 (genes listed for only part of it)]
1. Sulfate <=> Adenylyl sulfate. ATP + Sulfate <=> Diphosphate + Adenylyl sulfate (R00529, EC 2.7.7.4). Catalysed by sulfate adenylyltransferase subunit 1: ACPOL_4994; sulfate adenylyltransferase subunit 2: ACPOL_4995.
2. Adenylyl sulfate <=> 3'-Phosphoadenylyl sulfate. Reaction R00509. No gene is listed for this step.
3. 3'-Phosphoadenylyl sulfate <=> Sulfite. Thioredoxin + 3'-Phosphoadenylyl sulfate <=> Thioredoxin disulfide + Sulfite + Adenosine 3',5'-bisphosphate (R02021, EC 1.8.4.8). Catalysed by phosphoadenosine phosphosulfate reductase: ACPOL_4993.
4. Sulfite <=> Hydrogen sulfide. Hydrogen sulfide + 6 Oxidized ferredoxin + 3 H2O <=> Sulfite + 6 Reduced ferredoxin + 6 H+ (R00859, EC 1.8.7.1). Catalysed by sulfite reductase (ferredoxin): ACPOL_2518.

[Further reactions]
Acetyl-CoA <=> Malonyl-CoA. ATP + Acetyl-CoA + HCO3- <=> ADP + Orthophosphate + Malonyl-CoA (R00742, EC 6.4.1.2). Catalysed by acetyl-CoA carboxylase, biotin carboxylase subunit: ACPOL_2311, ACPOL_5607; acetyl-CoA carboxylase carboxyl transferase subunit alpha: ACPOL_1481; acetyl-CoA carboxylase carboxyl transferase subunit beta: ACPOL_2290; acetyl-CoA carboxylase biotin carboxyl carrier protein: ACPOL_5608.
Propanoyl-CoA <=> (S)-Methylmalonyl-CoA. ATP + Propanoyl-CoA + HCO3- <=> ADP + Orthophosphate + (S)-Methylmalonyl-CoA (R01859, EC 6.4.1.3). Catalysed by propionyl-CoA carboxylase beta subunit: ACPOL_5026.
(S)-Methylmalonyl-CoA <=> (R)-Methylmalonyl-CoA. (R)-Methylmalonyl-CoA <=> (S)-Methylmalonyl-CoA (R02765, EC 5.1.99.1). Catalysed by methylmalonyl-CoA/ethylmalonyl-CoA epimerase: ACPOL_5574.
(R)-Methylmalonyl-CoA <=> Succinyl-CoA (R00833, EC 5.4.99.2). Catalysed by methylmalonyl-CoA mutase, N-terminal domain: ACPOL_3620; methylmalonyl-CoA mutase, C-terminal domain: ACPOL_1243.
(S)-3-Hydroxybutanoyl-CoA <=> Acetoacetyl-CoA. (S)-3-Hydroxybutanoyl-CoA + NAD+ <=> Acetoacetyl-CoA + NADH + H+ (R01975, EC 1.1.1.35). Catalysed by 3-hydroxyacyl-CoA dehydrogenase: ACPOL_5908.
Acetoacetyl-CoA <=> Acetyl-CoA. 2 Acetyl-CoA <=> CoA + Acetoacetyl-CoA (R00238, EC 2.3.1.16, 2.3.1.9). Catalysed by acetyl-CoA C-acetyltransferase: ACPOL_3763; acetyl-CoA acyltransferase: ACPOL_5907.
2-Hydroxy-2,4-pentadienoate <=> 4-Hydroxy-2-oxopentanoate. 2-Hydroxy-2,4-pentadienoate + H2O <=> 4-Hydroxy-2-oxopentanoate (R02601, EC 4.2.1.80). Catalysed by 2-keto-4-pentenoate hydratase: ACPOL_1425.
(2S)-Ethylmalonyl-CoA <=> (2R)-Ethylmalonyl-CoA (R09979, EC 5.1.99.1). Catalysed by methylmalonyl-CoA/ethylmalonyl-CoA epimerase: ACPOL_5574.
Oxaloacetate + Acetyl-CoA <=> Citrate. Citrate + CoA <=> Acetyl-CoA + H2O + Oxaloacetate (R00351, EC 2.3.3.1, 2.3.3.5). Catalysed by citrate synthase: ACPOL_1815.
Isocitrate <=> Oxalosuccinate. Isocitrate + NADP+ <=> Oxalosuccinate + NADPH + H+ (R01899, EC 1.1.1.42). Catalysed by isocitrate dehydrogenase: ACPOL_6022.
Oxalosuccinate <=> 2-Oxoglutarate. Oxalosuccinate <=> 2-Oxoglutarate + CO2 (R00268, EC 1.1.1.42). Catalysed by isocitrate dehydrogenase: ACPOL_6022.
2-Oxoglutarate <=> L-Glutamate. L-Glutamate + NADP+ + H2O <=> 2-Oxoglutarate + Ammonia + NADPH + H+ (R00248, EC 1.4.1.13, 1.4.1.3). Catalysed by glutamate dehydrogenase (NAD(P)+): ACPOL_5264; glutamate synthase (NADPH) small chain: ACPOL_5354.
5-Aminopentanoate <=> 5-Oxopentanoate. 5-Aminopentanoate + 2-Oxoglutarate <=> 5-Oxopentanoate + L-Glutamate (R02274, EC 2.6.1.48). Catalysed by 4-aminobutyrate aminotransferase / (S)-3-amino-2-methylpropionate transaminase / 5-aminovalerate transaminase: ACPOL_3772.
5-Oxopentanoate <=> Glutarate. 5-Oxopentanoate + NAD+ + H2O <=> Glutarate + NADH + H+ (R02401, EC 1.2.1.20). Catalysed by succinate-semialdehyde dehydrogenase / glutarate-semialdehyde dehydrogenase: ACPOL_3300.
Glutaryl-CoA <=> Crotonoyl-CoA. Glutaryl-CoA + Electron-transferring flavoprotein <=> Crotonoyl-CoA + Reduced electron-transferring flavoprotein + CO2 (R02488, EC 1.3.8.6). Catalysed by glutaryl-CoA dehydrogenase: ACPOL_3485.
(3S)-3-Hydroxyadipyl-CoA <=> 3-Oxoadipyl-CoA. (3S)-3-Hydroxyadipyl-CoA + NAD+ <=> 3-Oxoadipyl-CoA + NADH + H+ (R06941, EC 1.1.1.157). Catalysed by 3-hydroxybutyryl-CoA dehydrogenase: ACPOL_0026, ACPOL_5752.
3-Oxoadipyl-CoA <=> Succinyl-CoA. Succinyl-CoA + Acetyl-CoA <=> CoA + 3-Oxoadipyl-CoA (R00829, EC 2.3.1.16). Catalysed by acetyl-CoA acyltransferase: ACPOL_5907.
Acetate <=> Acetyl-CoA. ATP + Acetate + CoA <=> AMP + Diphosphate + Acetyl-CoA (R00235, EC 6.2.1.1). Catalysed by acetyl-CoA synthetase: ACPOL_1131.
10-Formyltetrahydrofolate <=> 5,10-Methenyltetrahydrofolate. 5,10-Methenyltetrahydrofolate + H2O <=> 10-Formyltetrahydrofolate + H+ (R01655, EC 3.5.4.9). Catalysed by methylenetetrahydrofolate dehydrogenase (NADP+) / methenyltetrahydrofolate cyclohydrolase: ACPOL_3552.
5,10-Methenyltetrahydrofolate <=> 5,10-Methylenetetrahydrofolate. 5,10-Methylenetetrahydrofolate + NADP+ <=> 5,10-Methenyltetrahydrofolate + NADPH (R01220, EC 1.5.1.5). Catalysed by methylenetetrahydrofolate dehydrogenase (NADP+) / methenyltetrahydrofolate cyclohydrolase: ACPOL_3552.
(2R)-3-Sulfolactate <=> 3-Sulfopyruvate. (2R)-3-Sulfolactate + NAD+ <=> 3-Sulfopyruvate + NADH + H+ (R07136, EC 1.1.1.37). Catalysed by malate dehydrogenase: ACPOL_0714, ACPOL_6021.
L-Aspartate <=> 4-Phospho-L-aspartate. ATP + L-Aspartate <=> ADP + 4-Phospho-L-aspartate (R00480, EC 2.7.2.4). Catalysed by aspartate kinase: ACPOL_1164.
4-Phospho-L-aspartate <=> L-Aspartate 4-semialdehyde. L-Aspartate 4-semialdehyde + Orthophosphate + NADP+ <=> 4-Phospho-L-aspartate + NADPH + H+ (R02291, EC 1.2.1.11). Catalysed by aspartate-semialdehyde dehydrogenase: ACPOL_1165, ACPOL_5580.
L-Xylulose 5-phosphate <=> L-Ribulose 5-phosphate. L-Ribulose 5-phosphate <=> L-Xylulose 5-phosphate (R03244, EC 5.1.3.22). Catalysed by L-ribulose-5-phosphate 3-epimerase: ACPOL_2201, ACPOL_3225.
L-Ribulose 5-phosphate <=> D-Xylulose 5-phosphate (R05850, EC 5.1.3.4). Catalysed by L-ribulose-5-phosphate 4-epimerase: ACPOL_2412.
D-Galacturonate <=> D-Tagaturonate (R01983, EC 5.3.1.12). Catalysed by glucuronate isomerase: ACPOL_5199.
3-Oxopropanoate <=> Acetyl-CoA. 3-Oxopropanoate + CoA + NAD+ <=> Acetyl-CoA + CO2 + NADH + H+ (R00705, EC 1.2.1.18, 1.2.1.27). Catalysed by malonate-semialdehyde dehydrogenase (acetylating) / methylmalonate-semialdehyde dehydrogenase: ACPOL_1944.
3-Oxopropanoate <=> Acetyl-CoA. 3-Oxopropanoate + CoA + NADP+ <=> Acetyl-CoA + CO2 + NADPH + H+ (R00706, EC 1.2.1.18). Catalysed by malonate-semialdehyde dehydrogenase (acetylating) / methylmalonate-semialdehyde dehydrogenase: ACPOL_1944.
D-Fructose 6-phosphate <=> D-Fructose 1,6-bisphosphate. ATP + D-Fructose 6-phosphate <=> ADP + D-Fructose 1,6-bisphosphate (R00756, EC 2.7.1.11). Catalysed by ATP-dependent phosphofructokinase / diphosphate-dependent phosphofructokinase: ACPOL_5611.
(S)-Malate <=> Pyruvate + CO2. (S)-Malate + NADP+ <=> Pyruvate + CO2 + NADPH + H+ (R00216, EC 1.1.1.40). Catalysed by malate dehydrogenase (oxaloacetate-decarboxylating)(NADP+): ACPOL_0732, ACPOL_1859.
2-Oxo-2,3-dihydrofuran-5-acetate <=> 3-Oxoadipate. 2-Oxo-2,3-dihydrofuran-5-acetate + H2O <=> 3-Oxoadipate (R02991, EC 3.1.1.24). Catalysed by 3-oxoadipate enol-lactonase: ACPOL_3501.
(Z)-But-2-ene-1,2,3-tricarboxylate <=> (2S,3R)-3-Hydroxybutane-1,2,3-tricarboxylate. (2S,3R)-3-Hydroxybutane-1,2,3-tricarboxylate <=> (Z)-But-2-ene-1,2,3-tricarboxylate + H2O (R04425, EC 4.2.1.99). Catalysed by aconitate hydratase A / 2-methylisocitrate dehydratase: ACPOL_2395.
Pyruvate <=> Phosphoenolpyruvate. ATP + Pyruvate <=> ADP + Phosphoenolpyruvate (R00200, EC 2.7.1.40). Catalysed by pyruvate kinase: ACPOL_4449.
Pyruvate <=> Acetyl-CoA. Pyruvate + CoA + NAD+ <=> Acetyl-CoA + CO2 + NADH + H+ (R00209, EC 1.2.1.104). Catalysed by pyruvate dehydrogenase E1 component: ACPOL_1795; dihydrolipoyl dehydrogenase: ACPOL_4296; pyruvate dehydrogenase E2 component (dihydrolipoyllysine-residue acetyltransferase): ACPOL_4299.
Succinate semialdehyde <=> Succinate. Succinate semialdehyde + NAD+ + H2O <=> Succinate + NADH + H+ (R00713, EC 1.2.1.16). Catalysed by succinate-semialdehyde dehydrogenase / glutarate-semialdehyde dehydrogenase: ACPOL_3300.
Succinate semialdehyde <=> Succinate. Succinate semialdehyde + NADP+ + H2O <=> Succinate + NADPH + H+ (R00714, EC 1.2.1.16, 1.2.1.79). Catalysed by succinate-semialdehyde dehydrogenase / glutarate-semialdehyde dehydrogenase: ACPOL_3300.
(S)-3-Hydroxybutanoyl-CoA <=> Acetoacetyl-CoA. (S)-3-Hydroxybutanoyl-CoA + NADP+ <=> Acetoacetyl-CoA + NADPH + H+ (R01976, EC 1.1.1.157). Catalysed by 3-hydroxybutyryl-CoA dehydrogenase: ACPOL_0026, ACPOL_5752.
Oxaloacetate <=> Phosphoenolpyruvate. GTP + Oxaloacetate <=> GDP + Phosphoenolpyruvate + CO2 (R00431, EC 4.1.1.32). Catalysed by phosphoenolpyruvate carboxykinase (GTP): ACPOL_5166.
Oxaloacetate <=> Phosphoenolpyruvate. ITP + Oxaloacetate <=> IDP + Phosphoenolpyruvate + CO2 (R00726, EC 4.1.1.32). Catalysed by phosphoenolpyruvate carboxykinase (GTP): ACPOL_5166.
L-Glutamate <=> L-Glutamine. 2 L-Glutamate + 2 Oxidized ferredoxin <=> L-Glutamine + 2-Oxoglutarate + 2 Reduced ferredoxin + 2 H+ (R00021, EC 1.4.7.1). Catalysed by glutamate synthase (ferredoxin): ACPOL_5353.
L-Glutamate <=> L-Glutamine. 2 L-Glutamate + NADP+ <=> L-Glutamine + 2-Oxoglutarate + NADPH + H+ (R00114, EC 1.4.1.13). Catalysed by glutamate synthase (NADPH) small chain: ACPOL_5354.
L-Glutamate <=> 2-Oxoglutarate. L-Glutamate + NAD+ + H2O <=> 2-Oxoglutarate + Ammonia + NADH + H+ (R00243, EC 1.4.1.3). Catalysed by glutamate dehydrogenase (NAD(P)+): ACPOL_5264.
2-Oxoglutarate <=> Succinyl-CoA. 2-Oxoglutarate + CoA + NAD+ <=> Succinyl-CoA + CO2 + NADH + H+ (R08549, EC 1.2.1.105). Catalysed by 2-oxoglutarate dehydrogenase E1 component: ACPOL_4113; dihydrolipoyl dehydrogenase: ACPOL_4296.
4-Aminobutanoate <=> Succinate semialdehyde. 4-Aminobutanoate + 2-Oxoglutarate <=> Succinate semialdehyde + L-Glutamate (R01648, EC 2.6.1.19). Catalysed by 4-aminobutyrate aminotransferase: ACPOL_4442; 4-aminobutyrate aminotransferase / (S)-3-amino-2-methylpropionate transaminase / 5-aminovalerate transaminase: ACPOL_3772.
L-Glutamate <=> L-Glutamyl-tRNA(Glu). tRNA(Glu) + L-Glutamate + ATP <=> L-Glutamyl-tRNA(Glu) + Diphosphate + AMP (R05578, EC 6.1.1.17). Catalysed by glutamyl-tRNA synthetase: ACPOL_3791, ACPOL_5404.
L-Glutamyl-tRNA(Glu) <=> (S)-4-Amino-5-oxopentanoate. L-Glutamyl-tRNA(Glu) + NADPH + H+ <=> (S)-4-Amino-5-oxopentanoate + tRNA(Glu) + NADP+ (R04109, EC 1.2.1.70). Catalysed by glutamyl-tRNA reductase: ACPOL_5802.
(S)-4-Amino-5-oxopentanoate <=> 5-Aminolevulinate. 5-Aminolevulinate <=> (S)-4-Amino-5-oxopentanoate (R02272, EC 5.4.3.8). Catalysed by glutamate-1-semialdehyde 2,1-aminomutase: ACPOL_1615, ACPOL_3778.
5-Aminolevulinate <=> Porphobilinogen. 2 5-Aminolevulinate <=> Porphobilinogen + 2 H2O (R00036, EC 4.2.1.24). Catalysed by porphobilinogen synthase: ACPOL_4295.
Porphobilinogen <=> Hydroxymethylbilane. 4 Porphobilinogen + H2O <=> Hydroxymethylbilane + 4 Ammonia (R00084, EC 2.5.1.61). Catalysed by hydroxymethylbilane synthase: ACPOL_5801.
Uroporphyrinogen III <=> Precorrin 2. 2 S-Adenosyl-L-methionine + Uroporphyrinogen III <=> 2 S-Adenosyl-L-homocysteine + Precorrin 2 (R03194, EC 2.1.1.107). Catalysed by uroporphyrin-III C-methyltransferase / precorrin-2 dehydrogenase / sirohydrochlorin ferrochelatase: ACPOL_2519.
Precorrin 2 <=> Sirohydrochlorin. Precorrin 2 + NAD+ <=> Sirohydrochlorin + NADH + H+ (R03947, EC 1.3.1.76). Catalysed by uroporphyrin-III C-methyltransferase / precorrin-2 dehydrogenase / sirohydrochlorin ferrochelatase: ACPOL_2519.
Isocitrate <=> 2-Oxoglutarate. Isocitrate + NAD+ <=> 2-Oxoglutarate + CO2 + NADH + H+ (R00709, EC 1.1.1.41). Catalysed by isocitrate dehydrogenase (NAD+): ACPOL_1167.
3-Phospho-D-glycerate <=> 3-Phosphonooxypyruvate. 3-Phospho-D-glycerate + NAD+ <=> 3-Phosphonooxypyruvate + NADH + H+ (R01513, EC 1.1.1.95). Catalysed by D-3-phosphoglycerate dehydrogenase / 2-oxoglutarate reductase: ACPOL_1989.
D-Fructose 6-phosphate <=> D-Erythrose 4-phosphate. D-Fructose 6-phosphate + Orthophosphate <=> Acetyl phosphate + D-Erythrose 4-phosphate + H2O (R00761, EC 4.1.2.22). Catalysed by xylulose-5-phosphate/fructose-6-phosphate phosphoketolase: ACPOL_1371, ACPOL_3102.
D-Fructose 6-phosphate <=> D-Fructose 1,6-bisphosphate. Diphosphate + D-Fructose 6-phosphate <=> Orthophosphate + D-Fructose 1,6-bisphosphate (R00764, EC 2.7.1.90). Catalysed by ATP-dependent phosphofructokinase / diphosphate-dependent phosphofructokinase: ACPOL_5611.
D-Ribose 5-phosphate <=> 5-Phospho-alpha-D-ribose 1-diphosphate. ATP + D-Ribose 5-phosphate <=> AMP + 5-Phospho-alpha-D-ribose 1-diphosphate (R01049, EC 2.7.6.1). Catalysed by ribose-phosphate pyrophosphokinase: ACPOL_1680.
L-Serine <=> 5,10-Methylenetetrahydromethanopterin. L-Serine + 5,6,7,8-Tetrahydromethanopterin <=> 5,10-Methylenetetrahydromethanopterin + Glycine + H2O (R09099, EC 2.1.2.1). Catalysed by glycine hydroxymethyltransferase: ACPOL_2092.
2-Phospho-D-glycerate <=> 3-Phospho-D-glycerate (R01518, EC 5.4.2.12). Catalysed by 2,3-bisphosphoglycerate-independent phosphoglycerate mutase: ACPOL_0167.
alpha-D-Glucose 6-phosphate <=> beta-D-Fructose 6-phosphate (R02740, EC 5.3.1.9). Catalysed by glucose-6-phosphate isomerase: ACPOL_6081.
4-Hydroxybenzoate <=> Phenol. 4-Hydroxybenzoate <=> Phenol + CO2 (R01238, EC 4.1.1.61). Catalysed by flavin prenyltransferase: ACPOL_0154.
Formate <=> CO2. Formate + NAD+ <=> H+ + CO2 + NADH (R00519, EC 1.17.1.9). Catalysed by formate dehydrogenase major subunit: ACPOL_0216.
Formaldehyde <=> Formate. Formaldehyde + NAD+ + H2O <=> Formate + NADH + H+ (R00604, EC 1.2.1.46). Catalysed by glutathione-independent formaldehyde dehydrogenase: ACPOL_1197, ACPOL_5296.
D-Gluconic acid <=> 6-Phospho-D-gluconate. ATP + D-Gluconic acid <=> ADP + 6-Phospho-D-gluconate (R01737, EC 2.7.1.12). Catalysed by gluconokinase: ACPOL_2537.
L-Aspartate 4-semialdehyde <=> (2S,4S)-4-Hydroxy-2,3,4,5-tetrahydrodipicolinate. L-Aspartate 4-semialdehyde + Pyruvate <=> (2S,4S)-4-Hydroxy-2,3,4,5-tetrahydrodipicolinate + H2O (R10147, EC 4.3.3.7). Catalysed by 4-hydroxy-tetrahydrodipicolinate synthase: ACPOL_1162.

Name of this pathway: Microbial metabolism in diverse environments - Acidisarcina polymorpha
KEGG pathway abas01120
Class: Pathway map
